output_orthofinder_from_IAI1 (PaulineGHG/aucomana): peptidoglycan biosynthesis V (beta-lactam resistance)
Organism: an organism or community that the file does not name
4 reactions and 4 genes.

reaction | equation | compartment | EC | gene rule | PMID
RXN-11347: phospho-N-acetylmuramoyl-pentapeptide transferase | UDP-N-acetyl-α-D-muramoyl-L-alanyl-γ-D-glutamyl-L-lysyl-D-alanine + di-trans,octa-cis-undecaprenyl phosphate -> undecaprenyl-diphospho-N-acetylmuramoyl-L-alanyl-γ-D-glutamyl-L-lysyl- D-alanine + UMP | cytosol | - | LF82_1388 | -
RXN-11346: N-acetylglucosaminyl transferase | undecaprenyl-diphospho-N-acetylmuramoyl-L-alanyl-γ-D-glutamyl-L-lysyl- D-alanine + UDP-N-acetyl-α-D-glucosamine -> H+ + ditrans,octacis-undecaprenyldiphospho-N-acetyl-(N-acetylglucosaminyl)muramoyl-L-alanyl-γ-D-glutamyl-L-lysyl-D-alanine + UDP | cytosol | - | LF82_1421 | -
RXN-11348: fused glycosyl transferase; transpeptidase | 2 ditrans,octacis-undecaprenyldiphospho-N-acetyl-(N-acetylglucosaminyl)muramoyl-L-alanyl-γ-D-isoglutaminyl-N-(β-D-asparaginyl)-L-lysyl-D-alanine -> di-trans,octa-cis-undecaprenyl diphosphate + H+ + a peptidoglycan dimer (E. faecium, tetrapeptide) | cytosol | - | (LF82_1391) or (LF82_1405) | -
RXN-15521: fused glycosyl transferase; transpeptidase | a peptidoglycan with (L-alanyl-γ-D-glutamyl-L-lysyl-D-alanyl-D-alanine) pentapeptide + ditrans,octacis-undecaprenyldiphospho-N-acetyl-(N-acetyl-β-D-glucosaminyl)muramoyl-L-alanyl-γ-D-glutamyl-L-lysyl-D-alanyl-D-alanine -> di-trans,octa-cis-undecaprenyl diphosphate + a peptidoglycan with (L-alanyl-γ-D-glutamyl-L-lysyl-D-alanyl-D-alanine) pentapeptide | cytosol | - | (LF82_1391) or (LF82_1405) | -

Genes: LF82_1421, LF82_1388, LF82_1391, LF82_1405